Path2Models BMID000000142553: Biosynthesis of ansamycins
Organism: Emticicia oligotrophica (strain DSM 17448 / GPTSA100-15)
1 reaction and 4 genes.
The model assigns no subsystems; reactions are grouped by the KEGG pathway of their KEGG reaction, so a group may be only a fragment of its pathway. Arrows are two-way because the pipeline did not curate directions.

1. sedoheptulose-7-phosphate:D-glyceraldehyde-3-phosphate glycolaldehydetransferase (MNXR60191_i), EC 2.2.1.-, 2.2.1.1
   sedoheptulose 7-phosphate(2-) + 1-deoxy-1-imino-D-erythrose 4-phosphate ⇌ 3-amino-3-deoxy-D-fructose 6-phosphate + D-ribose 5-phosphate  (intracellular)
   Genes: Emtol_0598 or Emtol_0599 or Emtol_4249 or Emtol_4250
   KEGG R06590

Genes: Emtol_0598, Emtol_0599, Emtol_4249, Emtol_4250